# Nucleotide metabolism - Shewanella baltica OS678
KEGG pathway sbt01232
Organism: Shewanella baltica OS678 (Prokaryotes > Bacteria > other Gammaproteobacteria > Shewanella)
Derived from the reference map by orthology, which does not show that the pathway is active here.
Class: Pathway map

Deoxyribonucleotide biosynthesis, ADP/GDP/CDP/UDP => dATP/dGTP/dCTP/dUTP (module M00053, complete in this genome):
1. ADP => dADP. dADP + Thioredoxin disulfide + H2O <=> Thioredoxin + ADP (R02017, EC 1.17.4.1). Catalysed by ribonucleoside-diphosphate reductase alpha chain: Sbal678_2407; ribonucleoside-diphosphate reductase beta chain: Sbal678_2408.
2. dADP <=> dATP. ATP + dADP <=> ADP + dATP (R01137, EC 2.7.4.6). Catalysed by nucleoside-diphosphate kinase: Sbal678_2494.
3. New starting compound: GDP => dGDP. dGDP + Thioredoxin disulfide + H2O <=> GDP + Thioredoxin (R02019, EC 1.17.4.1). Catalysed by ribonucleoside-diphosphate reductase alpha chain: Sbal678_2407; ribonucleoside-diphosphate reductase beta chain: Sbal678_2408.
4. dGDP <=> dGTP. ATP + dGDP <=> ADP + dGTP (R01857, EC 2.7.4.6). Catalysed by nucleoside-diphosphate kinase: Sbal678_2494.
5. New starting compound: CDP => dCDP. dCDP + Thioredoxin disulfide + H2O <=> Thioredoxin + CDP (R02024, EC 1.17.4.1). Catalysed by ribonucleoside-diphosphate reductase alpha chain: Sbal678_2407; ribonucleoside-diphosphate reductase beta chain: Sbal678_2408.
6. dCDP <=> dCTP. ATP + dCDP <=> ADP + dCTP (R02326, EC 2.7.4.6). Catalysed by nucleoside-diphosphate kinase: Sbal678_2494.
7. New starting compound: UDP <=> dUDP. dUDP + Thioredoxin disulfide + H2O <=> Thioredoxin + UDP (R02018, EC 1.17.4.1). Catalysed by ribonucleoside-diphosphate reductase alpha chain: Sbal678_2407; ribonucleoside-diphosphate reductase beta chain: Sbal678_2408.
8. dUDP <=> dUTP. ATP + dUDP <=> ADP + dUTP (R02331, EC 2.7.4.6). Catalysed by nucleoside-diphosphate kinase: Sbal678_2494.

Pyrimidine deoxyribonucleotide biosynthesis, UDP => dTTP (module M00938, complete in this genome):
1. UDP <=> dUDP. Reaction R02018 (Sbal678_2407, Sbal678_2408), as in step 7 of module M00053.
2. dUDP <=> dUTP. Reaction R02331 (Sbal678_2494), as in step 8 of module M00053.
3. dUTP => dUMP. dUTP + H2O <=> dUMP + Diphosphate (R02100, EC 3.6.1.23). Catalysed by dUTP diphosphatase: Sbal678_0394.
4. dUMP => dTMP. dUMP + 5,10-Methylenetetrahydrofolate <=> Dihydrofolate + dTMP (R02101, EC 2.1.1.45). Catalysed by thymidylate synthase: Sbal678_1295.
5. dTMP => dTDP. ATP + dTMP <=> ADP + dTDP (R02094, EC 2.7.4.9). Catalysed by dTMP kinase: Sbal678_2575.
6. dTDP <=> dTTP. ATP + dTDP <=> ADP + dTTP (R02093, EC 2.7.4.6). Catalysed by nucleoside-diphosphate kinase: Sbal678_2494.

Guanine ribonucleotide biosynthesis, IMP => GDP,GTP (module M00050, complete in this genome):
1. IMP => Xanthosine 5'-phosphate. IMP + NAD+ + H2O <=> Xanthosine 5'-phosphate + NADH + H+ (R01130, EC 1.1.1.205). Catalysed by IMP dehydrogenase: Sbal678_3148.
2. Xanthosine 5'-phosphate => GMP. ATP + Xanthosine 5'-phosphate + Ammonia <=> AMP + Diphosphate + GMP (R01230, EC 6.3.5.2). Catalysed by GMP synthase (glutamine-hydrolysing): Sbal678_3147, Sbal678_3632. Alternatively: ATP + Xanthosine 5'-phosphate + L-Glutamine + H2O <=> AMP + Diphosphate + GMP + L-Glutamate (R01231, EC 6.3.5.2). Catalysed by GMP synthase (glutamine-hydrolysing): Sbal678_3147, Sbal678_3632.
3. GMP <=> GDP. ATP + GMP <=> ADP + GDP (R00332, EC 2.7.4.8). Catalysed by guanylate kinase: Sbal678_0367.
4. GDP <=> GTP. ATP + GDP <=> ADP + GTP (R00330, EC 2.7.4.6). Catalysed by nucleoside-diphosphate kinase: Sbal678_2494.

Pyrimidine ribonucleotide biosynthesis, UMP => UDP/UTP,CDP/CTP (module M00052, complete in this genome):
1. UMP <=> UDP. ATP + UMP <=> ADP + UDP (R00158, EC 2.7.4.22). Catalysed by uridylate kinase: Sbal678_1519.
2. UDP <=> UTP. ATP + UDP <=> ADP + UTP (R00156, EC 2.7.4.6). Catalysed by nucleoside-diphosphate kinase: Sbal678_2494.
3. UTP => CTP. ATP + UTP + Ammonia <=> ADP + Orthophosphate + CTP (R00571, EC 6.3.4.2). Catalysed by CTP synthase: Sbal678_3287. Alternatively: ATP + UTP + L-Glutamine + H2O <=> ADP + Orthophosphate + CTP + L-Glutamate (R00573, EC 6.3.4.2). Catalysed by CTP synthase: Sbal678_3287.
4. CTP <=> CDP. ATP + CDP <=> ADP + CTP (R00570, EC 2.7.4.6). Catalysed by nucleoside-diphosphate kinase: Sbal678_2494.

Adenine ribonucleotide biosynthesis, IMP => ADP,ATP (module M00049, complete in this genome):
1. IMP => N6-(1,2-Dicarboxyethyl)-AMP. GTP + IMP + L-Aspartate <=> GDP + Orthophosphate + N6-(1,2-Dicarboxyethyl)-AMP (R01135, EC 6.3.4.4). Catalysed by adenylosuccinate synthase: Sbal678_0753, Sbal678_3338.
2. N6-(1,2-Dicarboxyethyl)-AMP => AMP. N6-(1,2-Dicarboxyethyl)-AMP <=> Fumarate + AMP (R01083, EC 4.3.2.2). Catalysed by adenylosuccinate lyase: Sbal678_2596.
3. AMP <=> ADP. ATP + AMP <=> 2 ADP (R00127, EC 2.7.4.3). Catalysed by adenylate kinase: Sbal678_2664.
4. ADP <=> ATP. ATP + NDP <=> ADP + Nucleoside triphosphate (R00331, EC 2.7.4.6). Catalysed by nucleoside-diphosphate kinase: Sbal678_2494.

Adenine ribonucleotide degradation, AMP => Urate (module M00958, partly present):
1. AMP => IMP. Reaction R00181. No gene is listed for this step.
2. IMP => Inosine. IMP + H2O <=> Inosine + Orthophosphate (R01126, EC 3.1.3.5, 3.1.3.-). Catalysed by 5'-nucleotidase: Sbal678_3159; 5'-nucleotidase: Sbal678_1811; 5'/3'-nucleotidase: Sbal678_3281; 5'-nucleotidase / UDP-sugar diphosphatase: Sbal678_2705; GMP/IMP 5'-nucleotidase: Sbal678_0169.
3. From the substrate of step 1: AMP => Adenosine. AMP + H2O <=> Adenosine + Orthophosphate (R00183, EC 3.1.3.5). Catalysed by 5'-nucleotidase: Sbal678_3159; 5'-nucleotidase: Sbal678_1811; 5'/3'-nucleotidase: Sbal678_3281; 5'-nucleotidase / UDP-sugar diphosphatase: Sbal678_2705.
4. Adenosine => Inosine. Adenosine + H2O <=> Inosine + Ammonia (R01560, EC 3.5.4.4). Catalysed by adenosine deaminase: Sbal678_4523; purine-nucleoside/S-methyl-5'-thioadenosine phosphorylase / adenosine deaminase: Sbal678_1149.
5. Inosine <=> Hypoxanthine. Inosine + Orthophosphate <=> Hypoxanthine + alpha-D-Ribose 1-phosphate (R01863, EC 2.4.2.1). Catalysed by purine-nucleoside phosphorylase: Sbal678_3233; purine-nucleoside phosphorylase: Sbal678_1877, Sbal678_3370; purine-nucleoside/S-methyl-5'-thioadenosine phosphorylase / adenosine deaminase: Sbal678_1149; purine/pyrimidine-nucleoside phosphorylase: Sbal678_0280.
6. Hypoxanthine => Xanthine. Reaction R01768 or R01769. No gene is listed for this step.
7. Xanthine => Urate. Reaction R02103 or R02107. No gene is listed for this step.

Guanine ribonucleotide degradation, GMP => Urate (module M00959, partly present):
1. GMP => Guanosine. GMP + H2O <=> Guanosine + Orthophosphate (R01227, EC 3.1.3.5, 3.1.3.-). Catalysed by 5'-nucleotidase: Sbal678_3159; 5'-nucleotidase: Sbal678_1811; 5'/3'-nucleotidase: Sbal678_3281; 5'-nucleotidase / UDP-sugar diphosphatase: Sbal678_2705; GMP/IMP 5'-nucleotidase: Sbal678_0169.
2. Guanosine <=> Guanine. Guanosine + Orthophosphate <=> Guanine + alpha-D-Ribose 1-phosphate (R02147, EC 2.4.2.1). Catalysed by purine-nucleoside phosphorylase: Sbal678_3233; purine-nucleoside phosphorylase: Sbal678_1877, Sbal678_3370; purine-nucleoside/S-methyl-5'-thioadenosine phosphorylase / adenosine deaminase: Sbal678_1149; purine/pyrimidine-nucleoside phosphorylase: Sbal678_0280.
3. Guanine => Xanthine. Reaction R01676. No gene is listed for this step.
4. Xanthine => Urate. Reaction R02103 or R02107. No gene is listed for this step.

Further reactions:
* AMP => Adenine. AMP + H2O <=> Adenine + D-Ribose 5-phosphate (R00182, EC 3.2.2.4). Catalysed by pyrimidine/purine-5'-nucleotide nucleosidase: Sbal678_1432.
* Adenine <=> AMP. AMP + Diphosphate <=> Adenine + 5-Phospho-alpha-D-ribose 1-diphosphate (R00190, EC 2.4.2.7). Catalysed by adenine phosphoribosyltransferase: Sbal678_2695.
* Hypoxanthine => IMP. IMP + Diphosphate <=> Hypoxanthine + 5-Phospho-alpha-D-ribose 1-diphosphate (R01132, EC 2.4.2.8). Catalysed by hypoxanthine phosphoribosyltransferase: Sbal678_3740.
* dGTP => Deoxyguanosine. dGTP + H2O <=> Deoxyguanosine + Triphosphate (R01856, EC 3.1.5.1). Catalysed by dGTPase: Sbal678_2187.
* dGMP => Deoxyguanosine. dGMP + H2O <=> Deoxyguanosine + Orthophosphate (R01968, EC 3.1.3.5, 3.1.3.89). Catalysed by 5'-nucleotidase: Sbal678_3159; 5'-nucleotidase: Sbal678_1811; 5'/3'-nucleotidase: Sbal678_3281; 5'-deoxynucleotidase: Sbal678_2188; 5'-nucleotidase / UDP-sugar diphosphatase: Sbal678_2705.
* Deoxyguanosine <=> Guanine. Deoxyguanosine + Orthophosphate <=> Guanine + 2-Deoxy-D-ribose 1-phosphate (R01969, EC 2.4.2.1). Catalysed by purine-nucleoside phosphorylase: Sbal678_3233; purine-nucleoside phosphorylase: Sbal678_1877, Sbal678_3370.
* Guanine => GMP. GMP + Diphosphate <=> Guanine + 5-Phospho-alpha-D-ribose 1-diphosphate (R01229, EC 2.4.2.8). Catalysed by hypoxanthine phosphoribosyltransferase: Sbal678_3740.
* dGMP <=> dGDP. ATP + dGMP <=> ADP + dGDP (R02090, EC 2.7.4.8). Catalysed by guanylate kinase: Sbal678_0367.
* CMP => Cytosine. CMP + H2O <=> Cytosine + D-Ribose 5-phosphate (R00510, EC 3.2.2.10). Catalysed by pyrimidine/purine-5'-nucleotide nucleosidase: Sbal678_1432.
* Cytosine => Uracil. Cytosine + H2O <=> Uracil + Ammonia (R00974, EC 3.5.4.1). Catalysed by cytosine/creatinine deaminase: Sbal678_3235.
* Uracil => UMP. UMP + Diphosphate <=> Uracil + 5-Phospho-alpha-D-ribose 1-diphosphate (R00966, EC 2.4.2.9). Catalysed by uracil phosphoribosyltransferase: Sbal678_1814.
* UMP => Uridine. UMP + H2O <=> Uridine + Orthophosphate (R00963, EC 3.1.3.5, 3.1.3.-). Catalysed by 5'-nucleotidase: Sbal678_3159; 5'-nucleotidase: Sbal678_1811; 5'/3'-nucleotidase: Sbal678_3281; pyrimidine 5'-nucleotidase: Sbal678_0383; 5'-nucleotidase / UDP-sugar diphosphatase: Sbal678_2705.
* Uridine => UMP. ATP + Uridine <=> ADP + UMP (R00964, EC 2.7.1.48). Catalysed by uridine kinase: Sbal678_2579.
* UMP => Uracil. UMP + H2O <=> Uracil + D-Ribose 5-phosphate (R12955, EC 3.2.2.10). Catalysed by pyrimidine/purine-5'-nucleotide nucleosidase: Sbal678_1432.
* Uridine => UMP. GTP + Uridine <=> GDP + UMP (R00968, EC 2.7.1.48). Catalysed by uridine kinase: Sbal678_2579.
* Uridine => Uracil. Uridine + H2O <=> Uracil + D-Ribose (R01080, EC 3.2.2.3, 3.2.2.8). Catalysed by pyrimidine-specific ribonucleoside hydrolase: Sbal678_3799.
* Uridine <=> Uracil. Uridine + Orthophosphate <=> Uracil + alpha-D-Ribose 1-phosphate (R01876, EC 2.4.2.2, 2.4.2.3). Catalysed by uridine phosphorylase: Sbal678_0495, Sbal678_0554; purine/pyrimidine-nucleoside phosphorylase: Sbal678_0280.
* CMP => Cytidine. CMP + H2O <=> Cytidine + Orthophosphate (R00511, EC 3.1.3.5, 3.1.3.-). Catalysed by 5'-nucleotidase: Sbal678_3159; 5'-nucleotidase: Sbal678_1811; 5'/3'-nucleotidase: Sbal678_3281; pyrimidine 5'-nucleotidase: Sbal678_0383; 5'-nucleotidase / UDP-sugar diphosphatase: Sbal678_2705.
* Cytidine => CMP. ATP + Cytidine <=> ADP + CMP (R00513, EC 2.7.1.48). Catalysed by uridine kinase: Sbal678_2579.
* CMP <=> CDP. ATP + CMP <=> ADP + CDP (R00512, EC 2.7.4.25). Catalysed by CMP/dCMP kinase: Sbal678_2397.
* Cytidine => CMP. GTP + Cytidine <=> GDP + CMP (R00517, EC 2.7.1.48). Catalysed by uridine kinase: Sbal678_2579.
* Cytidine => Uridine. Cytidine + H2O <=> Uridine + Ammonia (R01878, EC 3.5.4.5). Catalysed by cytidine deaminase: Sbal678_1755.
* Cytidine => Cytosine. Cytidine + H2O <=> Cytosine + D-Ribose (R02137, EC 3.2.2.8). Catalysed by pyrimidine-specific ribonucleoside hydrolase: Sbal678_3799.
* Cytidine <=> Cytosine. Cytidine + Orthophosphate <=> Cytosine + alpha-D-Ribose 1-phosphate (R02296, EC 2.4.2.2). Catalysed by purine/pyrimidine-nucleoside phosphorylase: Sbal678_0280.
* dUMP => dUDP. ATP + dUMP <=> ADP + dUDP (R02098, EC 2.7.4.9). Catalysed by dTMP kinase: Sbal678_2575.
* dUMP => Deoxyuridine. dUMP + H2O <=> Deoxyuridine + Orthophosphate (R02102, EC 3.1.3.5, 3.1.3.89, 3.1.3.-). Catalysed by 5'-nucleotidase: Sbal678_3159; 5'-nucleotidase: Sbal678_1811; 5'/3'-nucleotidase: Sbal678_3281; 5'-deoxynucleotidase: Sbal678_2188; pyrimidine 5'-nucleotidase: Sbal678_0383; 5'-nucleotidase / UDP-sugar diphosphatase: Sbal678_2705.
* Deoxyuridine => dUMP. ATP + Deoxyuridine <=> ADP + dUMP (R02099, EC 2.7.1.21). Catalysed by thymidine kinase: Sbal678_3000.
* dCMP => Deoxycytidine. dCMP + H2O <=> Deoxycytidine + Orthophosphate (R01664, EC 3.1.3.5, 3.1.3.89, 3.1.3.-). Catalysed by 5'-nucleotidase: Sbal678_3159; 5'-nucleotidase: Sbal678_1811; 5'/3'-nucleotidase: Sbal678_3281; 5'-deoxynucleotidase: Sbal678_2188; pyrimidine 5'-nucleotidase: Sbal678_0383; 5'-nucleotidase / UDP-sugar diphosphatase: Sbal678_2705.
* dCMP <=> dCDP. ATP + dCMP <=> ADP + dCDP (R01665, EC 2.7.4.25). Catalysed by CMP/dCMP kinase: Sbal678_2397.
* Deoxycytidine => Deoxyuridine. Deoxycytidine + H2O <=> Deoxyuridine + Ammonia (R02485, EC 3.5.4.5). Catalysed by cytidine deaminase: Sbal678_1755.
* dCTP => dUTP. dCTP + H2O <=> dUTP + Ammonia (R02325, EC 3.5.4.13). Catalysed by dCTP deaminase: Sbal678_2578.
* dTMP => Thymidine. dTMP + H2O <=> Thymidine + Orthophosphate (R01569, EC 3.1.3.5, 3.1.3.89, 3.1.3.-). Catalysed by 5'-nucleotidase: Sbal678_3159; 5'-nucleotidase: Sbal678_1811; 5'/3'-nucleotidase: Sbal678_3281; 5'-deoxynucleotidase: Sbal678_2188; pyrimidine 5'-nucleotidase: Sbal678_0383; 5'-nucleotidase / UDP-sugar diphosphatase: Sbal678_2705.
* Thymidine => dTMP. ATP + Thymidine <=> ADP + dTMP (R01567, EC 2.7.1.21). Catalysed by thymidine kinase: Sbal678_3000.
* dTMP => Thymine. dTMP + H2O <=> Thymine + 2-Deoxy-D-ribose 1-phosphate (R12956, EC 3.2.2.10). Catalysed by pyrimidine/purine-5'-nucleotide nucleosidase: Sbal678_1432.
* Thymidine <=> Thymine. Thymidine + Orthophosphate <=> Thymine + 2-Deoxy-D-ribose 1-phosphate (R01570, EC 2.4.2.2, 2.4.2.4). Catalysed by thymidine phosphorylase: Sbal678_3372; purine/pyrimidine-nucleoside phosphorylase: Sbal678_0280.
* dTTP => dTMP. dTTP + H2O <=> dTMP + Diphosphate (R11323, EC 3.6.1.9, 3.6.1.-). Catalysed by nucleoside triphosphate diphosphatase: Sbal678_3288; nucleoside triphosphate pyrophosphatase: Sbal678_0528.
* Inosine <=> IMP. ATP + Inosine <=> ADP + IMP (R01131, EC 2.7.1.73). Catalysed by inosine kinase: Sbal678_2662.
* Adenosine <=> Adenine. Adenosine + Orthophosphate <=> Adenine + alpha-D-Ribose 1-phosphate (R01561, EC 2.4.2.1). Catalysed by purine-nucleoside phosphorylase: Sbal678_3233; purine-nucleoside phosphorylase: Sbal678_1877, Sbal678_3370; purine-nucleoside/S-methyl-5'-thioadenosine phosphorylase / adenosine deaminase: Sbal678_1149; purine/pyrimidine-nucleoside phosphorylase: Sbal678_0280.
* Xanthine => Xanthosine 5'-phosphate. Xanthosine 5'-phosphate + Diphosphate <=> Xanthine + 5-Phospho-alpha-D-ribose 1-diphosphate (R02142, EC 2.4.2.8). Catalysed by hypoxanthine phosphoribosyltransferase: Sbal678_3740.
* Xanthosine 5'-phosphate => Xanthosine. Xanthosine 5'-phosphate + H2O <=> Xanthosine + Orthophosphate (R02719, EC 3.1.3.5). Catalysed by 5'-nucleotidase: Sbal678_3159; 5'-nucleotidase: Sbal678_1811; 5'/3'-nucleotidase: Sbal678_3281; 5'-nucleotidase / UDP-sugar diphosphatase: Sbal678_2705.
* Xanthosine <=> Xanthine. Xanthosine + Orthophosphate <=> Xanthine + alpha-D-Ribose 1-phosphate (R02297, EC 2.4.2.1). Catalysed by purine-nucleoside phosphorylase: Sbal678_3233; purine-nucleoside phosphorylase: Sbal678_1877, Sbal678_3370; purine/pyrimidine-nucleoside phosphorylase: Sbal678_0280.
* ATP => AMP. ATP + H2O <=> AMP + Diphosphate (R00087, EC 3.6.1.9). Catalysed by nucleoside triphosphate diphosphatase: Sbal678_3288.
* ATP => dATP. ATP + Formate <=> dATP + CO2 + H2O (R11634, EC 1.1.98.6). Catalysed by ribonucleoside-triphosphate reductase (formate): Sbal678_1725.
* GTP => GMP. GTP + H2O <=> GMP + Diphosphate (R00426, EC 3.6.1.9). Catalysed by nucleoside triphosphate diphosphatase: Sbal678_3288.
* GTP => dGTP. GTP + Formate <=> dGTP + CO2 + H2O (R11633, EC 1.1.98.6). Catalysed by ribonucleoside-triphosphate reductase (formate): Sbal678_1725.
* UTP => UMP. UTP + H2O <=> UMP + Diphosphate (R00662, EC 3.6.1.9, 3.6.1.-). Catalysed by nucleoside triphosphate diphosphatase: Sbal678_3288; nucleoside triphosphate pyrophosphatase: Sbal678_0528; UTP pyrophosphatase: Sbal678_1718.
* UTP => dUTP. UTP + Formate <=> dUTP + CO2 + H2O (R11635, EC 1.1.98.6). Catalysed by ribonucleoside-triphosphate reductase (formate): Sbal678_1725.
* CTP => CMP. CTP + H2O <=> CMP + Diphosphate (R00515, EC 3.6.1.9, 3.6.1.-). Catalysed by nucleoside triphosphate diphosphatase: Sbal678_3288; nucleoside triphosphate pyrophosphatase: Sbal678_0528.
* CTP => dCTP. CTP + Formate <=> dCTP + CO2 + H2O (R11636, EC 1.1.98.6). Catalysed by ribonucleoside-triphosphate reductase (formate): Sbal678_1725.
* Guanosine <=> GMP. ATP + Guanosine <=> ADP + GMP (R01228, EC 2.7.1.73). Catalysed by inosine kinase: Sbal678_2662.
* XTP => Xanthosine 5'-phosphate. XTP + H2O <=> Xanthosine 5'-phosphate + Diphosphate (R02720, EC 3.6.1.66). Catalysed by XTP/dITP diphosphohydrolase: Sbal678_3194.
* dIDP <=> dITP. ATP + dIDP <=> ADP + dITP (R03530, EC 2.7.4.6). Catalysed by nucleoside-diphosphate kinase: Sbal678_2494.
* dITP => 2'-Deoxyinosine 5'-phosphate. dITP + H2O <=> 2'-Deoxyinosine 5'-phosphate + Diphosphate (R03531, EC 3.6.1.66). Catalysed by XTP/dITP diphosphohydrolase: Sbal678_3194.
* 2'-Deoxyinosine 5'-phosphate => Deoxyinosine. 2'-Deoxyinosine 5'-phosphate + H2O <=> Deoxyinosine + Orthophosphate (R12958, EC 3.1.3.5, 3.1.3.89). Catalysed by 5'-nucleotidase: Sbal678_3159; 5'-nucleotidase: Sbal678_1811; 5'/3'-nucleotidase: Sbal678_3281; 5'-deoxynucleotidase: Sbal678_2188; 5'-nucleotidase / UDP-sugar diphosphatase: Sbal678_2705.
* Deoxyinosine <=> Hypoxanthine. Deoxyinosine + Orthophosphate <=> Hypoxanthine + 2-Deoxy-D-ribose 1-phosphate (R02748, EC 2.4.2.1). Catalysed by purine-nucleoside phosphorylase: Sbal678_3233; purine-nucleoside phosphorylase: Sbal678_1877, Sbal678_3370.
* XTP => XDP. XTP + H2O <=> XDP + Orthophosphate (R12589, EC 3.6.1.73). Catalysed by inosine/xanthosine triphosphatase: Sbal678_3702.
* ITP => IDP. ITP + H2O <=> IDP + Orthophosphate (R00719, EC 3.6.1.73). Catalysed by inosine/xanthosine triphosphatase: Sbal678_3702.
* IDP <=> ITP. ATP + IDP <=> ADP + ITP (R00722, EC 2.7.4.6). Catalysed by nucleoside-diphosphate kinase: Sbal678_2494.
* dAMP <=> dADP. ATP + dAMP <=> ADP + dADP (R01547, EC 2.7.4.3). Catalysed by adenylate kinase: Sbal678_2664.
* dAMP => Deoxyadenosine. dAMP + H2O <=> Deoxyadenosine + Orthophosphate (R02088, EC 3.1.3.5, 3.1.3.89). Catalysed by 5'-nucleotidase: Sbal678_3159; 5'-nucleotidase: Sbal678_1811; 5'/3'-nucleotidase: Sbal678_3281; 5'-deoxynucleotidase: Sbal678_2188; 5'-nucleotidase / UDP-sugar diphosphatase: Sbal678_2705.
* Deoxyadenosine => Deoxyinosine. Deoxyadenosine + H2O <=> Deoxyinosine + Ammonia (R02556, EC 3.5.4.4). Catalysed by adenosine deaminase: Sbal678_4523.
* Deoxyadenosine <=> Adenine. Deoxyadenosine + Orthophosphate <=> Adenine + 2-Deoxy-D-ribose 1-phosphate (R02557, EC 2.4.2.1). Catalysed by purine-nucleoside phosphorylase: Sbal678_3233; purine-nucleoside phosphorylase: Sbal678_1877, Sbal678_3370.

Modules complete in this genome:
* Adenine ribonucleotide biosynthesis, IMP => ADP,ATP (M00049)
* Guanine ribonucleotide biosynthesis, IMP => GDP,GTP (M00050)
* Pyrimidine ribonucleotide biosynthesis, UMP => UDP/UTP,CDP/CTP (M00052)
* Deoxyribonucleotide biosynthesis, ADP/GDP/CDP/UDP => dATP/dGTP/dCTP/dUTP (M00053)
* Pyrimidine deoxyribonucleotide biosynthesis, UDP => dTTP (M00938)
